v1 (niazchebuet/mazie_CH): Reactions with no subsystem (part 16 of 94)
Organism: Zea mays
2256 reactions and 3193 genes.

- H2O + Nucleoside Triphosphate ⇌ Orthophosphate + NDP in the  Bundle sheath cytosol. NTP phosphohydrolase, encoded by (LOC542160 and oy1 and LOC541937 and LOC100282100 and LOC100284233 and LOC100281116 and LOC100282184 and ndhK) or GRMZM5G836471 or GRMZM2G322506 or LOC732814 or LOC103641774 or LOC103641772 or LOC100383541 or GRMZM2G327037 or GRMZM2G397785 or GRMZM2G044372 or LOC103640692 or GRMZM5G819919 or LOC103640673 or LOC100381533 or LOC103640479 or LOC103639569 or LOC100274125 or LOC100284549 or LOC100382746 or LOC103638180 or GRMZM2G030051 or LOC103636335 or LOC103636001 or LOC100383831 or LOC103635777 or LOC103635431 or LOC103635286 or GRMZM2G458867 or LOC100283400 or LOC100216864 or LOC103633239 or LOC103632580 or LOC103632512 or LOC103640479 or LOC103632249 or LOC100381564 or LOC103630487 or LOC103629823 or LOC103629799 or LOC103629647 or LOC100284079 or GRMZM2G334584 or LOC103630848 or GRMZM2G133764 or LOC100193323 or LOC103627692 or LOC100501892 or LOC103627277 or GRMZM2G350626 or GRMZM2G478078 or AC233949.1_FGP004 or LOC100277427 or LOC103625885 or LOC100381654 or LOC100274445 or LOC103654810 or LOC100381812 or GRMZM2G039878 or LOC103654425 or LOC103654352 or LOC103654209 or LOC100279125 or LOC103653964 or LOC100191944 or LOC100382228 or LOC100283203 or GRMZM2G171045 or LOC103652676 or LOC100382265 or LOC103652548 or LOC103652531 or LOC103652525 or GRMZM2G116271 or LOC103651251 or LOC100281260 or LOC103651107 or LOC100383265 or GRMZM2G302279 or LOC100193153 or LOC100272591 or LOC103649879 or LOC100384030 or LOC100279896 or LOC100216879 or LOC100193364 or LOC103647937 or LOC103647804 or AC199782.5_FGP001 or LOC103648828 or LOC103646496 or LOC103646334 or LOC100193108 or GRMZM2G142672 or LOC103645927 or LOC103645864 or AC217358.3_FGP009 or AC217358.3_FGP008 or LOC103644295 or LOC100284464 or pco097024a or LOC103643471 or LOC103643440 or LOC606398 or LOC103643343 or LOC103643255 or LOC100384057 or LOC103640507 or LOC103644867 or LOC103637596 or LOC103636567 or LOC103644583 or LOC103633703 or LOC100278319 or lpa1 or LOC103631588 or LOC103643094 or atpB or LOC103640675 or LOC100274681 or rp1 or AC152495.1_FGP003 or AC152495.1_FGP010 or AC152495.1_FGP015 or AC152495.1_FGP017 or LOC103640708 or GRMZM2G069382 or GRMZM2G083246 or GRMZM2G083258 or GRMZM2G143769 or LOC103640712 or LOC103640714 or GRMZM2G003625 or LOC103640718 or LOC103640720 or LOC103640746 or LOC100274153 or LOC100282197 or LOC103640881 or LOC103640932 or LOC103640932 or LOC100284281 or AC203972.3_FGP001 or LOC100280194 or cip1 or LOC100191425 or LOC103641190 or LOC100501068 or GRMZM2G471335 or GRMZM2G333183 or LOC103641340 or LOC103641434 or LOC103641468 or LOC103641492 or LOC100194100 or LOC103641592 or LOC100193425 or LOC100192818 or LOC100280664 or LOC103641937 or AC235534.1_FGP001 or LOC103642014 or LOC103645998 or LOC103642079 or LOC103642112 or LOC103637828 or AC216219.3_FGP006 or LOC100286184 or LOC103637972 or LOC103638000 or LOC103638000 or mrpa3 or AC206266.3_FGP001 or LOC103638075 or LOC100273408 or LOC100279266 or LOC100037760 or LOC103639971 or LOC103638522 or LOC103638541 or LOC103638587 or LOC100285145 or LOC100273945 or LOC100147734 or LOC100273583 or LOC100193235 or LOC103639115 or LOC103639150 or LOC103639150 or LOC103639168 or LOC100191337 or LOC100282531 or LOC100282901 or LOC103639335 or LOC100280210 or LOC103639442 or LOC103639442 or LOC100382450 or LOC100194270 or LOC103634689 or LOC100285631 or LOC103634814 or LOC100502188 or LOC103634889 or LOC100279858 or LOC103634999 or LOC103635154 or LOC100383139 or LOC103635286 or LOC103635287 or LOC100285442 or LOC100217046 or ERA1 or LOC100383493 or LOC100383493 or AC233854.1_FGP002 or GRMZM2G408881 or LOC100285588 or LOC100279616 or LOC103635657 or LOC542206 or LOC100280909 or LOC100278654 or LOC100193296 or LOC103635889 or AC219006.2_FGP007 or GRMZM2G474658 or LOC100384366 or GRMZM2G175150 or LOC103636060 or LOC103636062 or LOC100281534 or LOC103636076 or LOC100382205 or LOC100382416 or LOC100382477 or LOC103636202 or LOC103637423 or LOC103636253 or LOC100281385 or LOC100191367 or LOC100275780 or LOC100274219 or LOC103636522 or LOC100285781 or LOC100274376 or LOC100384291 or LOC100384291 or GRMZM2G002910 or LOC103632020 or LOC100191940 or LOC103632221 or LOC103632253 or AC204070.3_FGP004 or LOC103632253 or LOC103632317 or LOC100280328 or GRMZM2G048553 or LOC103632538 or LOC100383461 or LOC103632597 or LOC103632635 or LOC103632797 or LOC100278733 or LOC542680 or LOC103632890 or LOC541979 or LOC732820 or LOC103633174 or LOC103633175 or LOC100304236 or LOC100281676 or LOC103634337 or LOC541709 or LOC100282179 or LOC100277497 or LOC100277497 or LOC103633408 or LOC100283157 or LOC103633431 or LOC103633484 or LOC100282783 or LOC732810 or GRMZM2G056569 or LOC100501607 or LOC100279295 or LOC100501804 or LOC100191518 or LOC100384790 or LOC100274315 or AC195587.4_FGP004 or LOC100174970 or LOC100502422 or LOC100273669 or LOC100147735 or LOC100280350 or LOC103631348 or LOC100191560 or LOC100274559 or GRMZM5G872041 or LOC100279753 or LOC100281707 or GRMZM2G140587 or roa1 or LOC103630576 or LOC100272778 or LOC100381942 or LOC100381942 or LOC541780 or LOC100382060 or GRMZM2G062854 or LOC100383772 or atpB or LOC100281434 or LOC103625782 or LOC103625817 or LOC100285409 or LOC100280423 or GRMZM2G171953 or LOC103626091 or LOC100280733 or GRMZM2G454334 or LOC100381612 or LOC100286314 or LOC103626381 or LOC100283346 or LOC100283830 or GRMZM2G060583 or GRMZM2G034143 or LOC100272912 or LOC100383871 or LOC103626681 or LOC100217072 or LOC103626876 or AC195685.3_FGP001 or LOC103627118 or LOC103627122 or GRMZM2G057622 or LOC100273032 or GRMZM2G106807 or LOC100383653 or LOC100192734 or LOC103627300 or LOC100272327 or LOC100283061 or LOC100502182 or LOC100282845 or LOC103627618 or LOC103627618 or LOC103627622 or LOC103627696 or LOC103627701 or LOC103627701 or LOC100216753 or GRMZM2G403454 or LOC100216703 or LOC100274064 or LOC100216891 or LOC100273594 or LOC103627899 or LOC103627905 or LOC100192636 or GRMZM2G308369 or GRMZM2G415161 or LOC103652678 or GRMZM2G311664 or LOC103652691 or LOC103652706 or LOC103652718 or LOC103652783 or LOC100502003 or LOC100501077 or LOC103655210 or LOC100381474 or LOC100274199 or LOC103653276 or LOC100383864 or AC185254.4_FGP002 or LOC103653413 or LOC100273600 or GRMZM2G103186 or LOC103653563 or LOC100272327 or GRMZM2G157016 or LOC100282965 or LOC100278596 or GRMZM2G161731 or LOC100193565 or LOC100273697 or LOC100194134 or LOC100279820 or LOC103653966 or GRMZM2G143804 or LOC732749 or GRMZM2G075336 or LOC100304310 or LOC100272769 or GRMZM2G521481 or LOC103654255 or AC190628.4_FGP007 or LOC103654307 or LOC103654336 or GRMZM2G067555 or LOC606485 or LOC100281598 or LOC103654570 or LOC103654570 or LOC103654660 or LOC103654663 or LOC100193785 or LOC100284798 or LOC103654816 or LOC100276434 or LOC100383510 or LOC103654853 or LOC542327 or GRMZM2G088258 or LOC100191624 or LOC103655002 or LOC103649551 or GRMZM5G848602 or GRMZM2G305060 or LOC100191258 or LOC100381784 or LOC100280924 or LOC100283774 or LOC103650065 or LOC100382486 or LOC100280013 or LOC100272360 or LOC100273978 or LOC541710 or LOC103652212 or LOC103652212 or GRMZM2G099978 or LOC103650682 or LOC100502226 or LOC100502226 or LOC100276540 or AC211192.3_FGP003 or LOC103650860 or LOC100384162 or LOC100382678 or LOC100382678 or GRMZM2G359230 or LOC100278788 or LOC103651126 or LOC103651146 or LOC100502496 or LOC100273044 or GRMZM2G025860 or LOC100216838 or AC233882.1_FGP003 or LOC103651342 or LOC541939 or GRMZM2G054715 or LOC100502173 or LOC100279341 or LOC100382151 or LOC100284087 or AC155377.1_FGP001 or LOC100273892 or LOC100384044 or LOC103651594 or LOC103651606 or LOC100281587 or LOC103651638 or GRMZM2G344820 or LOC100273470 or LOC103645753 or LOC103645758 or GRMZM2G314171 or LOC100191326 or LOC103648379 or LOC103648382 or GRMZM2G329222 or GRMZM2G407032 or LOC103645912 or LOC103645990 or LOC100281866 or LOC103646012 or LOC100281487 or LOC100191835 or LOC103646229 or LOC100281734 or LOC103646347 or LOC100383428 or GRMZM2G373849 or LOC100502219 or GRMZM2G450496 or LOC103646769 or LOC103646847 or LOC103646882 or LOC103646883 or GRMZM2G109527 or LOC100384206 or LOC100381536 or LOC100383650 or LOC100191504 or LOC100282453 or LOC100384172 or LOC103647676 or AC190788.2_FGP005 or LOC103647676 or atpB or LOC100383288 or LOC100383288 or LOC103647704 or AC235011.1_FGP012 or AC194970.5_FGP009 or LOC103649318 or LOC103649330 or LOC103647932 or LOC103647953 or LOC100501258 or LOC109939332 or LOC103648088 or LOC542517 or LOC103648158 or GRMZM2G001388 or LOC100383700 or LOC103648227 or LOC100501605 or LOC100382096 or GRMZM2G094664 or LOC103648314 or LOC103630473 or LOC100191673 or LOC100283968 or LOC100216600 or LOC103631746 or LOC100277737 or LOC100273529 or LOC100285138 or LOC103634500 or LOC100279843 or LOC103634553 or LOC100191798 or LOC103634594 or AC209460.3_FGP002 or LOC103634613 or LOC100273146 or LOC103634615 or LOC103634735 or LOC100273224 or AC190740.2_FGP004 or LOC103635888 or LOC100144301 or LOC542504 or GRMZM2G303010 or LOC103640976 or LOC100383595 or LOC100281142 or AC234203.1_FGP004 or GRMZM2G012453 or LOC100191860 or GRMZM2G020429 or GRMZM2G322748 or GRMZM2G477872 or GRMZM2G448389 or LOC100281594 or LOC103643299 or LOC103643314 or LOC103643363 or LOC103643414 or GRMZM2G150179 or LOC103643524 or LOC100284867 or LOC100280381 or LOC100282426 or LOC100279262 or LOC100193357 or LOC103644195 or LOC100285563 or GRMZM2G135199 or LOC100502270.
- Ndp-Glucose ⇌ NDP in the  Bundle sheath cytosol. NDP-glucose 1,4-alpha-D-glucan 4-alpha-D-glucosyltransferase, encoded by wx1.
- Alpha-Glucose + Glycerol-3P → Alpha-Glc-6-P + Glycerol in the  Bundle sheath cytosol. sn-Glycerol-3-phosphate D-glucose 6-phosphotransferase, no gene assigned.
- D-Myo-Inositol-1-Monophosphate ⇌ Alpha-Glc-6-P in the  Bundle sheath cytosol. R00840[c], encoded by LOC542540.
- ATP + Sphingosine-Ceramides ⇌ ADP + Ceramide 1-Phosphate in the  Bundle sheath cytosol. MR00128[c], encoded by LOC100281194.
- H2O + A-Galactosylceramide ⇌ D-Galactose + Sphingosine-Ceramides in the  Bundle sheath cytosol. MR00159[c], encoded by LOC100383061 or LOC103639759 or LOC100383061 or LOC100383329 or LOC100383061 or LOC100272578 or LOC103639759 or LOC100383329 or LOC103639759 or LOC100272578 or LOC100383329 or LOC100272578.
- H2O + Galactosylated-Galactose-Acceptors ⇌ D-Galactose + Non-Galactosylated-Galactose-Acceptors in the  Bundle sheath cytosol. MR00081[c], encoded by LOC100191631 or AC234152.1_FGP005 or LOC100191631 or LOC103633625 or LOC100191631 or LOC100502243 or LOC100191631 or LOC100191631 or LOC100191631 or LOC100384558 or LOC100191631 or LOC103654804 or LOC100191631 or LOC100274607 or LOC100191631 or GRMZM2G032496 or LOC100191631 or LOC100285111 or LOC100191631 or LOC100382034 or LOC100191631 or LOC100272556 or LOC100191631 or LOC100383352 or LOC100191631 or LOC100382452 or LOC100191631 or LOC100279948 or LOC100191631 or LOC100194296 or AC234152.1_FGP005 or LOC103633625 or AC234152.1_FGP005 or LOC100502243 or AC234152.1_FGP005 or LOC100191631 or AC234152.1_FGP005 or LOC100384558 or AC234152.1_FGP005 or LOC103654804 or AC234152.1_FGP005 or LOC100274607 or AC234152.1_FGP005 or GRMZM2G032496 or AC234152.1_FGP005 or LOC100285111 or AC234152.1_FGP005 or LOC100382034 or AC234152.1_FGP005 or LOC100272556 or AC234152.1_FGP005 or LOC100383352 or AC234152.1_FGP005 or LOC100382452 or AC234152.1_FGP005 or LOC100279948 or AC234152.1_FGP005 or LOC100194296 or LOC103633625 or LOC100502243 or LOC103633625 or LOC100191631 or LOC103633625 or LOC100384558 or LOC103633625 or LOC103654804 or LOC103633625 or LOC100274607 or LOC103633625 or GRMZM2G032496 or LOC103633625 or LOC100285111 or LOC103633625 or LOC100382034 or LOC103633625 or LOC100272556 or LOC103633625 or LOC100383352 or LOC103633625 or LOC100382452 or LOC103633625 or LOC100279948 or LOC103633625 or LOC100194296 or LOC100502243 or LOC100191631 or LOC100502243 or LOC100384558 or LOC100502243 or LOC103654804 or LOC100502243 or LOC100274607 or LOC100502243 or GRMZM2G032496 or LOC100502243 or LOC100285111 or LOC100502243 or LOC100382034 or LOC100502243 or LOC100272556 or LOC100502243 or LOC100383352 or LOC100502243 or LOC100382452 or LOC100502243 or LOC100279948 or LOC100502243 or LOC100194296 or LOC100191631 or LOC100384558 or LOC100191631 or LOC103654804 or LOC100191631 or LOC100274607 or LOC100191631 or GRMZM2G032496 or LOC100191631 or LOC100285111 or LOC100191631 or LOC100382034 or LOC100191631 or LOC100272556 or LOC100191631 or LOC100383352 or LOC100191631 or LOC100382452 or LOC100191631 or LOC100279948 or LOC100191631 or LOC100194296 or LOC100384558 or LOC103654804 or LOC100384558 or LOC100274607 or LOC100384558 or GRMZM2G032496 or LOC100384558 or LOC100285111 or LOC100384558 or LOC100382034 or LOC100384558 or LOC100272556 or LOC100384558 or LOC100383352 or LOC100384558 or LOC100382452 or LOC100384558 or LOC100279948 or LOC100384558 or LOC100194296 or LOC103654804 or LOC100274607 or LOC103654804 or GRMZM2G032496 or LOC103654804 or LOC100285111 or LOC103654804 or LOC100382034 or LOC103654804 or LOC100272556 or LOC103654804 or LOC100383352 or LOC103654804 or LOC100382452 or LOC103654804 or LOC100279948 or LOC103654804 or LOC100194296 or LOC100274607 or GRMZM2G032496 or LOC100274607 or LOC100285111 or LOC100274607 or LOC100382034 or LOC100274607 or LOC100272556 or LOC100274607 or LOC100383352 or LOC100274607 or LOC100382452 or LOC100274607 or LOC100279948 or LOC100274607 or LOC100194296 or GRMZM2G032496 or LOC100285111 or GRMZM2G032496 or LOC100382034 or GRMZM2G032496 or LOC100272556 or GRMZM2G032496 or LOC100383352 or GRMZM2G032496 or LOC100382452 or GRMZM2G032496 or LOC100279948 or GRMZM2G032496 or LOC100194296 or LOC100285111 or LOC100382034 or LOC100285111 or LOC100272556 or LOC100285111 or LOC100383352 or LOC100285111 or LOC100382452 or LOC100285111 or LOC100279948 or LOC100285111 or LOC100194296 or LOC100382034 or LOC100272556 or LOC100382034 or LOC100383352 or LOC100382034 or LOC100382452 or LOC100382034 or LOC100279948 or LOC100382034 or LOC100194296 or LOC100272556 or LOC100383352 or LOC100272556 or LOC100382452 or LOC100272556 or LOC100279948 or LOC100272556 or LOC100194296 or LOC100383352 or LOC100382452 or LOC100383352 or LOC100279948 or LOC100383352 or LOC100194296 or LOC100382452 or LOC100279948 or LOC100382452 or LOC100194296 or LOC100279948 or LOC100194296.
- H2O + Alpha-D-Galactosides ⇌ D-Galactose + Rh in the  Bundle sheath cytosol. MR00387[c], encoded by LOC100384721 or LOC100191564 or LOC100384721 or LOC100191764 or LOC100384721 or GRMZM2G452669 or LOC100384721 or LOC100274554 or LOC100191564 or LOC100191764 or LOC100191564 or GRMZM2G452669 or LOC100191564 or LOC100274554 or LOC100191764 or GRMZM2G452669 or LOC100191764 or LOC100274554 or GRMZM2G452669 or LOC100274554.
- H2O + N-Acetyl-Beta-D-Hexosaminides ⇌ N-Acetyl-Beta-D-Hexosamines + Rh in the  Bundle sheath cytosol. MR00086[c], encoded by LOC100277104 or LOC100280704 or LOC100277104 or LOC100281192 or LOC100277104 or LOC103630365 or LOC100277104 or LOC100280178 or LOC100280704 or LOC100281192 or LOC100280704 or LOC103630365 or LOC100280704 or LOC100280178 or LOC100281192 or LOC103630365 or LOC100281192 or LOC100280178 or LOC103630365 or LOC100280178.
- H2O + Glucosylated-Glucose-Acceptors ⇌ Alpha-Glucose + Non-Glucosylated-Glucose-Acceptors in the  Mesophyll cytosol. MR00080[d], encoded by LOC732807 or LOC542414 or LOC732807 or LOC100272792 or LOC732807 or LOC100272792 or LOC732807 or LOC103626358 or LOC732807 or LOC100216811 or LOC732807 or LOC100274288 or LOC732807 or AC217401.3_FGP002 or LOC542414 or LOC100272792 or LOC542414 or LOC100272792 or LOC542414 or LOC103626358 or LOC542414 or LOC100216811 or LOC542414 or LOC100274288 or LOC542414 or AC217401.3_FGP002 or LOC100272792 or LOC100272792 or LOC100272792 or LOC103626358 or LOC100272792 or LOC100216811 or LOC100272792 or LOC100274288 or LOC100272792 or AC217401.3_FGP002 or LOC100272792 or LOC103626358 or LOC100272792 or LOC100216811 or LOC100272792 or LOC100274288 or LOC100272792 or AC217401.3_FGP002 or LOC103626358 or LOC100216811 or LOC103626358 or LOC100274288 or LOC103626358 or AC217401.3_FGP002 or LOC100216811 or LOC100274288 or LOC100216811 or AC217401.3_FGP002 or LOC100274288 or AC217401.3_FGP002.
- H2O + Glucosyl-Ceramides ⇌ Alpha-Glucose + Sphingosine-Ceramides in the  Mesophyll cytosol. MR00164[d], encoded by GRMZM2G374827 or LOC103652830 or GRMZM2G374827 or LOC103647301 or GRMZM2G374827 or LOC100279895 or LOC103652830 or LOC103647301 or LOC103652830 or LOC100279895 or LOC103647301 or LOC100279895.
- Alpha-Glucose ⇌ D-Fructose in the  Mesophyll cytosol. D-glucose aldose-ketose-isomerase, encoded by GRMZM2G470280 or GRMZM2G544990 or GRMZM2G470280 or GRMZM2G116279 or GRMZM2G470280 or LOC100194128 or GRMZM2G470280 or GRMZM2G427620 or GRMZM2G470280 or GRMZM2G335948 or GRMZM2G470280 or LOC100194385 or GRMZM2G470280 or LOC103645648 or GRMZM2G544990 or GRMZM2G116279 or GRMZM2G544990 or LOC100194128 or GRMZM2G544990 or GRMZM2G427620 or GRMZM2G544990 or GRMZM2G335948 or GRMZM2G544990 or LOC100194385 or GRMZM2G544990 or LOC103645648 or GRMZM2G116279 or LOC100194128 or GRMZM2G116279 or GRMZM2G427620 or GRMZM2G116279 or GRMZM2G335948 or GRMZM2G116279 or LOC100194385 or GRMZM2G116279 or LOC103645648 or LOC100194128 or GRMZM2G427620 or LOC100194128 or GRMZM2G335948 or LOC100194128 or LOC100194385 or LOC100194128 or LOC103645648 or GRMZM2G427620 or GRMZM2G335948 or GRMZM2G427620 or LOC100194385 or GRMZM2G427620 or LOC103645648 or GRMZM2G335948 or LOC100194385 or GRMZM2G335948 or LOC103645648 or LOC100194385 or LOC103645648.
- D-Fructose + Ndp-Glucoses ⇌ Sucrose + NDP in the  Mesophyll cytosol. MR00468[d], encoded by LOC542365 or LOC542247 or LOC542365 or GRMZM2G060659 or LOC542365 or LOC103654087 or LOC542365 or LOC103634623 or LOC542365 or LOC542091 or LOC542247 or GRMZM2G060659 or LOC542247 or LOC103654087 or LOC542247 or LOC103634623 or LOC542247 or LOC542091 or GRMZM2G060659 or LOC103654087 or GRMZM2G060659 or LOC103634623 or GRMZM2G060659 or LOC542091 or LOC103654087 or LOC103634623 or LOC103654087 or LOC542091 or LOC103634623 or LOC542091.
- D-Fructose + UDP-Glucose ⇌ Sucrose + UDP in the  Mesophyll cytosol. MR00884_mod[d], encoded by LOC542365 or LOC542247 or LOC542365 or LOC542091 or LOC542247 or LOC542091.
- ADP + Sucrose ⇌ D-Fructose + ADP-D-Glucose in the  Mesophyll cytosol. ADP-glucose D-fructose 2-alpha-D-glucosyltransferase, encoded by GRMZM2G060659 or LOC103654087.
- ATP + D-Fructose → ADP + D-Fructose 6-Phosphate in the  Mesophyll cytosol. ATP D-fructose 6-phosphotransferase, encoded by LOC542107.
- H2O + Beta-D-Fructose 2,6-Bisphosphate ⇌ Orthophosphate + D-Fructose 6-Phosphate in the  Mesophyll cytosol. beta-D-fructose-2,6-bisphosphate 2-phosphohydrolase, encoded by LOC541911 or LOC100281840.
- D-Fructose 6-Phosphate + Diphosphate → Orthophosphate + D-Fructose 1,6-Bisphosphate in the  Mesophyll cytosol. diphosphate D-fructose-6-phosphate 1-phosphotransferase, encoded by LOC100382182.
- UTP + D-Fructose 6-Phosphate ⇌ UDP + D-Fructose 1,6-Bisphosphate in the  Mesophyll cytosol. UTP D-fructose-6-phosphate 1-phosphotransferase, encoded by LOC103647427.
- D-Fructose 6-Phosphate + ITP ⇌ IDP + D-Fructose 1,6-Bisphosphate in the  Mesophyll cytosol. ITP D-fructose-6-phosphate 1-phosphotransferase, encoded by LOC103647427.
- Alpha-Glc-6-P ⇌ D-Fructose 6-Phosphate in the  Mesophyll cytosol. D-glucose-6-phosphate aldose-ketose-isomerase, encoded by LOC100281592.
- D-Mannose 6-Phosphate ⇌ D-Fructose 6-Phosphate in the  Mesophyll cytosol. D-mannose-6-phosphate aldose-ketose-isomerase, encoded by LOC100501668 or LOC100272536 or LOC100501668 or GRMZM2G448466 or LOC100501668 or GRMZM2G456917 or LOC100501668 or LOC100281365 or LOC100501668 or LOC100272600 or LOC100272536 or GRMZM2G448466 or LOC100272536 or GRMZM2G456917 or LOC100272536 or LOC100281365 or LOC100272536 or LOC100272600 or GRMZM2G448466 or GRMZM2G456917 or GRMZM2G448466 or LOC100281365 or GRMZM2G448466 or LOC100272600 or GRMZM2G456917 or LOC100281365 or GRMZM2G456917 or LOC100272600 or LOC100281365 or LOC100272600.
- D-Fructose + dATP → D-Fructose 6-Phosphate + Dadp in the  Mesophyll cytosol. dATP D-fructose 6-phosphotransferase, no gene assigned.
- H2O + Nucleoside Triphosphate ⇌ Orthophosphate + NDP in the  Mesophyll cytosol. NTP phosphohydrolase, encoded by (LOC542160 and oy1 and LOC541937 and LOC100282100 and LOC100284233 and LOC100281116 and LOC100282184 and ndhK) or GRMZM5G836471 or GRMZM2G322506 or LOC732814 or LOC103641774 or LOC103641772 or LOC100383541 or GRMZM2G327037 or GRMZM2G397785 or GRMZM2G044372 or LOC103640692 or GRMZM5G819919 or LOC103640673 or LOC100381533 or LOC103640479 or LOC103639569 or LOC100274125 or LOC100284549 or LOC100382746 or LOC103638180 or GRMZM2G030051 or LOC103636335 or LOC103636001 or LOC100383831 or LOC103635777 or LOC103635431 or LOC103635286 or GRMZM2G458867 or LOC100283400 or LOC100216864 or LOC103633239 or LOC103632580 or LOC103632512 or LOC103640479 or LOC103632249 or LOC100381564 or LOC103630487 or LOC103629823 or LOC103629799 or LOC103629647 or LOC100284079 or GRMZM2G334584 or LOC103630848 or GRMZM2G133764 or LOC100193323 or LOC103627692 or LOC100501892 or LOC103627277 or GRMZM2G350626 or GRMZM2G478078 or AC233949.1_FGP004 or LOC100277427 or LOC103625885 or LOC100381654 or LOC100274445 or LOC103654810 or LOC100381812 or GRMZM2G039878 or LOC103654425 or LOC103654352 or LOC103654209 or LOC100279125 or LOC103653964 or LOC100191944 or LOC100382228 or LOC100283203 or GRMZM2G171045 or LOC103652676 or LOC100382265 or LOC103652548 or LOC103652531 or LOC103652525 or GRMZM2G116271 or LOC103651251 or LOC100281260 or LOC103651107 or LOC100383265 or GRMZM2G302279 or LOC100193153 or LOC100272591 or LOC103649879 or LOC100384030 or LOC100279896 or LOC100216879 or LOC100193364 or LOC103647937 or LOC103647804 or AC199782.5_FGP001 or LOC103648828 or LOC103646496 or LOC103646334 or LOC100193108 or GRMZM2G142672 or LOC103645927 or LOC103645864 or AC217358.3_FGP009 or AC217358.3_FGP008 or LOC103644295 or LOC100284464 or pco097024a or LOC103643471 or LOC103643440 or LOC606398 or LOC103643343 or LOC103643255 or LOC100384057 or LOC103640507 or LOC103644867 or LOC103637596 or LOC103636567 or LOC103644583 or LOC103633703 or LOC100278319 or lpa1 or LOC103631588 or LOC103643094 or atpB or LOC103640675 or LOC100274681 or rp1 or AC152495.1_FGP003 or AC152495.1_FGP010 or AC152495.1_FGP015 or AC152495.1_FGP017 or LOC103640708 or GRMZM2G069382 or GRMZM2G083246 or GRMZM2G083258 or GRMZM2G143769 or LOC103640712 or LOC103640714 or GRMZM2G003625 or LOC103640718 or LOC103640720 or LOC103640746 or LOC100274153 or LOC100282197 or LOC103640881 or LOC103640932 or LOC103640932 or LOC100284281 or AC203972.3_FGP001 or LOC100280194 or cip1 or LOC100191425 or LOC103641190 or LOC100501068 or GRMZM2G471335 or GRMZM2G333183 or LOC103641340 or LOC103641434 or LOC103641468 or LOC103641492 or LOC100194100 or LOC103641592 or LOC100193425 or LOC100192818 or LOC100280664 or LOC103641937 or AC235534.1_FGP001 or LOC103642014 or LOC103645998 or LOC103642079 or LOC103642112 or LOC103637828 or AC216219.3_FGP006 or LOC100286184 or LOC103637972 or LOC103638000 or LOC103638000 or mrpa3 or AC206266.3_FGP001 or LOC103638075 or LOC100273408 or LOC100279266 or LOC100037760 or LOC103639971 or LOC103638522 or LOC103638541 or LOC103638587 or LOC100285145 or LOC100273945 or LOC100147734 or LOC100273583 or LOC100193235 or LOC103639115 or LOC103639150 or LOC103639150 or LOC103639168 or LOC100191337 or LOC100282531 or LOC100282901 or LOC103639335 or LOC100280210 or LOC103639442 or LOC103639442 or LOC100382450 or LOC100194270 or LOC103634689 or LOC100285631 or LOC103634814 or LOC100502188 or LOC103634889 or LOC100279858 or LOC103634999 or LOC103635154 or LOC100383139 or LOC103635286 or LOC103635287 or LOC100285442 or LOC100217046 or ERA1 or LOC100383493 or LOC100383493 or AC233854.1_FGP002 or GRMZM2G408881 or LOC100285588 or LOC100279616 or LOC103635657 or LOC542206 or LOC100280909 or LOC100278654 or LOC100193296 or LOC103635889 or AC219006.2_FGP007 or GRMZM2G474658 or LOC100384366 or GRMZM2G175150 or LOC103636060 or LOC103636062 or LOC100281534 or LOC103636076 or LOC100382205 or LOC100382416 or LOC100382477 or LOC103636202 or LOC103637423 or LOC103636253 or LOC100281385 or LOC100191367 or LOC100275780 or LOC100274219 or LOC103636522 or LOC100285781 or LOC100274376 or LOC100384291 or LOC100384291 or GRMZM2G002910 or LOC103632020 or LOC100191940 or LOC103632221 or LOC103632253 or AC204070.3_FGP004 or LOC103632253 or LOC103632317 or LOC100280328 or GRMZM2G048553 or LOC103632538 or LOC100383461 or LOC103632597 or LOC103632635 or LOC103632797 or LOC100278733 or LOC542680 or LOC103632890 or LOC541979 or LOC732820 or LOC103633174 or LOC103633175 or LOC100304236 or LOC100281676 or LOC103634337 or LOC541709 or LOC100282179 or LOC100277497 or LOC100277497 or LOC103633408 or LOC100283157 or LOC103633431 or LOC103633484 or LOC100282783 or LOC732810 or GRMZM2G056569 or LOC100501607 or LOC100279295 or LOC100501804 or LOC100191518 or LOC100384790 or LOC100274315 or AC195587.4_FGP004 or LOC100174970 or LOC100502422 or LOC100273669 or LOC100147735 or LOC100280350 or LOC103631348 or LOC100191560 or LOC100274559 or GRMZM5G872041 or LOC100279753 or LOC100281707 or GRMZM2G140587 or roa1 or LOC103630576 or LOC100272778 or LOC100381942 or LOC100381942 or LOC541780 or LOC100382060 or GRMZM2G062854 or LOC100383772 or atpB or LOC100281434 or LOC103625782 or LOC103625817 or LOC100285409 or LOC100280423 or GRMZM2G171953 or LOC103626091 or LOC100280733 or GRMZM2G454334 or LOC100381612 or LOC100286314 or LOC103626381 or LOC100283346 or LOC100283830 or GRMZM2G060583 or GRMZM2G034143 or LOC100272912 or LOC100383871 or LOC103626681 or LOC100217072 or LOC103626876 or AC195685.3_FGP001 or LOC103627118 or LOC103627122 or GRMZM2G057622 or LOC100273032 or GRMZM2G106807 or LOC100383653 or LOC100192734 or LOC103627300 or LOC100272327 or LOC100283061 or LOC100502182 or LOC100282845 or LOC103627618 or LOC103627618 or LOC103627622 or LOC103627696 or LOC103627701 or LOC103627701 or LOC100216753 or GRMZM2G403454 or LOC100216703 or LOC100274064 or LOC100216891 or LOC100273594 or LOC103627899 or LOC103627905 or LOC100192636 or GRMZM2G308369 or GRMZM2G415161 or LOC103652678 or GRMZM2G311664 or LOC103652691 or LOC103652706 or LOC103652718 or LOC103652783 or LOC100502003 or LOC100501077 or LOC103655210 or LOC100381474 or LOC100274199 or LOC103653276 or LOC100383864 or AC185254.4_FGP002 or LOC103653413 or LOC100273600 or GRMZM2G103186 or LOC103653563 or LOC100272327 or GRMZM2G157016 or LOC100282965 or LOC100278596 or GRMZM2G161731 or LOC100193565 or LOC100273697 or LOC100194134 or LOC100279820 or LOC103653966 or GRMZM2G143804 or LOC732749 or GRMZM2G075336 or LOC100304310 or LOC100272769 or GRMZM2G521481 or LOC103654255 or AC190628.4_FGP007 or LOC103654307 or LOC103654336 or GRMZM2G067555 or LOC606485 or LOC100281598 or LOC103654570 or LOC103654570 or LOC103654660 or LOC103654663 or LOC100193785 or LOC100284798 or LOC103654816 or LOC100276434 or LOC100383510 or LOC103654853 or LOC542327 or GRMZM2G088258 or LOC100191624 or LOC103655002 or LOC103649551 or GRMZM5G848602 or GRMZM2G305060 or LOC100191258 or LOC100381784 or LOC100280924 or LOC100283774 or LOC103650065 or LOC100382486 or LOC100280013 or LOC100272360 or LOC100273978 or LOC541710 or LOC103652212 or LOC103652212 or GRMZM2G099978 or LOC103650682 or LOC100502226 or LOC100502226 or LOC100276540 or AC211192.3_FGP003 or LOC103650860 or LOC100384162 or LOC100382678 or LOC100382678 or GRMZM2G359230 or LOC100278788 or LOC103651126 or LOC103651146 or LOC100502496 or LOC100273044 or GRMZM2G025860 or LOC100216838 or AC233882.1_FGP003 or LOC103651342 or LOC541939 or GRMZM2G054715 or LOC100502173 or LOC100279341 or LOC100382151 or LOC100284087 or AC155377.1_FGP001 or LOC100273892 or LOC100384044 or LOC103651594 or LOC103651606 or LOC100281587 or LOC103651638 or GRMZM2G344820 or LOC100273470 or LOC103645753 or LOC103645758 or GRMZM2G314171 or LOC100191326 or LOC103648379 or LOC103648382 or GRMZM2G329222 or GRMZM2G407032 or LOC103645912 or LOC103645990 or LOC100281866 or LOC103646012 or LOC100281487 or LOC100191835 or LOC103646229 or LOC100281734 or LOC103646347 or LOC100383428 or GRMZM2G373849 or LOC100502219 or GRMZM2G450496 or LOC103646769 or LOC103646847 or LOC103646882 or LOC103646883 or GRMZM2G109527 or LOC100384206 or LOC100381536 or LOC100383650 or LOC100191504 or LOC100282453 or LOC100384172 or LOC103647676 or AC190788.2_FGP005 or LOC103647676 or atpB or LOC100383288 or LOC100383288 or LOC103647704 or AC235011.1_FGP012 or AC194970.5_FGP009 or LOC103649318 or LOC103649330 or LOC103647932 or LOC103647953 or LOC100501258 or LOC109939332 or LOC103648088 or LOC542517 or LOC103648158 or GRMZM2G001388 or LOC100383700 or LOC103648227 or LOC100501605 or LOC100382096 or GRMZM2G094664 or LOC103648314 or LOC103630473 or LOC100191673 or LOC100283968 or LOC100216600 or LOC103631746 or LOC100277737 or LOC100273529 or LOC100285138 or LOC103634500 or LOC100279843 or LOC103634553 or LOC100191798 or LOC103634594 or AC209460.3_FGP002 or LOC103634613 or LOC100273146 or LOC103634615 or LOC103634735 or LOC100273224 or AC190740.2_FGP004 or LOC103635888 or LOC100144301 or LOC542504 or GRMZM2G303010 or LOC103640976 or LOC100383595 or LOC100281142 or AC234203.1_FGP004 or GRMZM2G012453 or LOC100191860 or GRMZM2G020429 or GRMZM2G322748 or GRMZM2G477872 or GRMZM2G448389 or LOC100281594 or LOC103643299 or LOC103643314 or LOC103643363 or LOC103643414 or GRMZM2G150179 or LOC103643524 or LOC100284867 or LOC100280381 or LOC100282426 or LOC100279262 or LOC100193357 or LOC103644195 or LOC100285563 or GRMZM2G135199 or LOC100502270.
- Ndp-Glucose ⇌ NDP in the  Mesophyll cytosol. NDP-glucose 1,4-alpha-D-glucan 4-alpha-D-glucosyltransferase, encoded by wx1.
- Alpha-Glucose + Glycerol-3P → Alpha-Glc-6-P + Glycerol in the  Mesophyll cytosol. sn-Glycerol-3-phosphate D-glucose 6-phosphotransferase, no gene assigned.
- D-Myo-Inositol-1-Monophosphate ⇌ Alpha-Glc-6-P in the  Mesophyll cytosol. R00840[d], encoded by LOC542540.
- H2O + 2-Acylglycerol ⇌ Glycerol + Fatty Acid in the  Mesophyll cytosol. 2-acylglycerol acylhydrolase, encoded by GRMZM2G041249.
- H2O + NAD + Fatty-Aldehydes ⇌ H+ + NADH + Fatty Acid in the  Mesophyll cytosol. MR00427[d], no gene assigned.
- ATP + Sphingosine-Ceramides ⇌ ADP + Ceramide 1-Phosphate in the  Mesophyll cytosol. MR00128[d], encoded by LOC100281194.
- H2O + A-Galactosylceramide ⇌ D-Galactose + Sphingosine-Ceramides in the  Mesophyll cytosol. MR00159[d], encoded by LOC100383061 or LOC103639759 or LOC100383061 or LOC100383329 or LOC100383061 or LOC100272578 or LOC103639759 or LOC100383329 or LOC103639759 or LOC100272578 or LOC100383329 or LOC100272578.
- H2O + Galactosylated-Galactose-Acceptors ⇌ D-Galactose + Non-Galactosylated-Galactose-Acceptors in the  Mesophyll cytosol. MR00081[d], encoded by LOC100191631 or AC234152.1_FGP005 or LOC100191631 or LOC103633625 or LOC100191631 or LOC100502243 or LOC100191631 or LOC100191631 or LOC100191631 or LOC100384558 or LOC100191631 or LOC103654804 or LOC100191631 or LOC100274607 or LOC100191631 or GRMZM2G032496 or LOC100191631 or LOC100285111 or LOC100191631 or LOC100382034 or LOC100191631 or LOC100272556 or LOC100191631 or LOC100383352 or LOC100191631 or LOC100382452 or LOC100191631 or LOC100279948 or LOC100191631 or LOC100194296 or AC234152.1_FGP005 or LOC103633625 or AC234152.1_FGP005 or LOC100502243 or AC234152.1_FGP005 or LOC100191631 or AC234152.1_FGP005 or LOC100384558 or AC234152.1_FGP005 or LOC103654804 or AC234152.1_FGP005 or LOC100274607 or AC234152.1_FGP005 or GRMZM2G032496 or AC234152.1_FGP005 or LOC100285111 or AC234152.1_FGP005 or LOC100382034 or AC234152.1_FGP005 or LOC100272556 or AC234152.1_FGP005 or LOC100383352 or AC234152.1_FGP005 or LOC100382452 or AC234152.1_FGP005 or LOC100279948 or AC234152.1_FGP005 or LOC100194296 or LOC103633625 or LOC100502243 or LOC103633625 or LOC100191631 or LOC103633625 or LOC100384558 or LOC103633625 or LOC103654804 or LOC103633625 or LOC100274607 or LOC103633625 or GRMZM2G032496 or LOC103633625 or LOC100285111 or LOC103633625 or LOC100382034 or LOC103633625 or LOC100272556 or LOC103633625 or LOC100383352 or LOC103633625 or LOC100382452 or LOC103633625 or LOC100279948 or LOC103633625 or LOC100194296 or LOC100502243 or LOC100191631 or LOC100502243 or LOC100384558 or LOC100502243 or LOC103654804 or LOC100502243 or LOC100274607 or LOC100502243 or GRMZM2G032496 or LOC100502243 or LOC100285111 or LOC100502243 or LOC100382034 or LOC100502243 or LOC100272556 or LOC100502243 or LOC100383352 or LOC100502243 or LOC100382452 or LOC100502243 or LOC100279948 or LOC100502243 or LOC100194296 or LOC100191631 or LOC100384558 or LOC100191631 or LOC103654804 or LOC100191631 or LOC100274607 or LOC100191631 or GRMZM2G032496 or LOC100191631 or LOC100285111 or LOC100191631 or LOC100382034 or LOC100191631 or LOC100272556 or LOC100191631 or LOC100383352 or LOC100191631 or LOC100382452 or LOC100191631 or LOC100279948 or LOC100191631 or LOC100194296 or LOC100384558 or LOC103654804 or LOC100384558 or LOC100274607 or LOC100384558 or GRMZM2G032496 or LOC100384558 or LOC100285111 or LOC100384558 or LOC100382034 or LOC100384558 or LOC100272556 or LOC100384558 or LOC100383352 or LOC100384558 or LOC100382452 or LOC100384558 or LOC100279948 or LOC100384558 or LOC100194296 or LOC103654804 or LOC100274607 or LOC103654804 or GRMZM2G032496 or LOC103654804 or LOC100285111 or LOC103654804 or LOC100382034 or LOC103654804 or LOC100272556 or LOC103654804 or LOC100383352 or LOC103654804 or LOC100382452 or LOC103654804 or LOC100279948 or LOC103654804 or LOC100194296 or LOC100274607 or GRMZM2G032496 or LOC100274607 or LOC100285111 or LOC100274607 or LOC100382034 or LOC100274607 or LOC100272556 or LOC100274607 or LOC100383352 or LOC100274607 or LOC100382452 or LOC100274607 or LOC100279948 or LOC100274607 or LOC100194296 or GRMZM2G032496 or LOC100285111 or GRMZM2G032496 or LOC100382034 or GRMZM2G032496 or LOC100272556 or GRMZM2G032496 or LOC100383352 or GRMZM2G032496 or LOC100382452 or GRMZM2G032496 or LOC100279948 or GRMZM2G032496 or LOC100194296 or LOC100285111 or LOC100382034 or LOC100285111 or LOC100272556 or LOC100285111 or LOC100383352 or LOC100285111 or LOC100382452 or LOC100285111 or LOC100279948 or LOC100285111 or LOC100194296 or LOC100382034 or LOC100272556 or LOC100382034 or LOC100383352 or LOC100382034 or LOC100382452 or LOC100382034 or LOC100279948 or LOC100382034 or LOC100194296 or LOC100272556 or LOC100383352 or LOC100272556 or LOC100382452 or LOC100272556 or LOC100279948 or LOC100272556 or LOC100194296 or LOC100383352 or LOC100382452 or LOC100383352 or LOC100279948 or LOC100383352 or LOC100194296 or LOC100382452 or LOC100279948 or LOC100382452 or LOC100194296 or LOC100279948 or LOC100194296.
- H2O + Alpha-D-Galactosides ⇌ D-Galactose + Rh in the  Mesophyll cytosol. MR00387[d], encoded by LOC100384721 or LOC100191564 or LOC100384721 or LOC100191764 or LOC100384721 or GRMZM2G452669 or LOC100384721 or LOC100274554 or LOC100191564 or LOC100191764 or LOC100191564 or GRMZM2G452669 or LOC100191564 or LOC100274554 or LOC100191764 or GRMZM2G452669 or LOC100191764 or LOC100274554 or GRMZM2G452669 or LOC100274554.
- H2O + N-Acetyl-Beta-D-Hexosaminides ⇌ N-Acetyl-Beta-D-Hexosamines + Rh in the  Mesophyll cytosol. MR00086[d], encoded by LOC100277104 or LOC100280704 or LOC100277104 or LOC100281192 or LOC100277104 or LOC103630365 or LOC100277104 or LOC100280178 or LOC100280704 or LOC100281192 or LOC100280704 or LOC103630365 or LOC100280704 or LOC100280178 or LOC100281192 or LOC103630365 or LOC100281192 or LOC100280178 or LOC103630365 or LOC100280178.